Nitrogen metabolism in Deinococcus geothermalis (strain DSM 11300)
Subsystem of Path2Models BMID000000140599, a genome-scale metabolic model of Deinococcus geothermalis (strain DSM 11300). It holds 16 reactions and 22 genes.
The model assigns no subsystems; reactions are grouped by the KEGG pathway of their KEGG reaction, so a group may be only a fragment of its pathway. Arrows are two-way because the pipeline did not curate directions.

- H(+) + L-glutamine zwitterion + ADP + phosphate ⇌ NH4(+) + ATP + L-glutamate in the intracellular. L-Glutamate:ammonia ligase (ADP-forming) (EC 6.3.1.2), encoded by Dgeo_1203 or Dgeo_1204 or MetaCyc_GHMU_1225_MONOMER or MetaCyc_GHMU_1226_MONOMER.
- H(+) + 2-oxoglutarate + L-glutamine zwitterion + NADPH ⇌ NADP(+) + 2 L-glutamate in the intracellular. L-Glutamate:NADP+ oxidoreductase (transaminating) (EC 1.4.1.13), encoded by Dgeo_2627 or Dgeo_0494 or Dgeo_0495 or Dgeo_1627 or MetaCyc_GHMU_2785_MONOMER.
- H(+) + NADH(2-) + 2-oxoglutarate + L-glutamine zwitterion ⇌ NAD(+) + 2 L-glutamate in the intracellular. L-glutamate:NAD+ oxidoreductase (transaminating) (EC 1.4.1.14), encoded by Dgeo_2627 or Dgeo_0494 or Dgeo_0495 or Dgeo_1627.
- H2O + NAD(+) + L-glutamate ⇌ H(+) + NADH(2-) + NH4(+) + 2-oxoglutarate in the intracellular. L-glutamate:NAD+ oxidoreductase (deaminating) (EC 1.4.1.2, 1.4.1.3, 1.4.1.4), encoded by Dgeo_0494 or Dgeo_0495 or Dgeo_1627 or Dgeo_2627.
- H2O + NADP(+) + L-glutamate ⇌ H(+) + NH4(+) + 2-oxoglutarate + NADPH in the intracellular. L-Glutamate:NADP+ oxidoreductase (deaminating) (EC 1.4.1.13, 1.4.1.2, 1.4.1.3, 1.4.1.4), encoded by Dgeo_0494 or Dgeo_0495 or Dgeo_1627 or Dgeo_2627 or MetaCyc_GHMU_2785_MONOMER.
- 2 H(+) + 2 reduced ferredoxin + 2-oxoglutarate + L-glutamine zwitterion ⇌ 2 oxidized ferredoxin + 2 L-glutamate in the intracellular. L-glutamate:ferredoxin oxidoreductase (transaminating) (EC 1.4.7.1), encoded by Dgeo_2626 or MetaCyc_GHMU_2786_MONOMER.
- nitrite + 2 oxidized ferredoxin + H2O ⇌ 2 reduced ferredoxin + nitrate in the intracellular. nitrite:ferredoxin oxidoreductase (EC 1.7.7.2), encoded by Dgeo_2390.
- 7 H(+) + nitrite + 6 reduced ferredoxin ⇌ NH4(+) + 6 oxidized ferredoxin + 2 H2O in the intracellular. Ammonia:ferredoxin oxidoreductase (EC 1.7.7.1), encoded by Dgeo_2391 or Dgeo_2392 or MetaCyc_GHMU_1431_MONOMER.
- 5 H(+) + 3 NADH(2-) + nitrite ⇌ NH4(+) + 2 H2O + 3 NAD(+) in the intracellular. NIRBD-RXN.c (EC 1.6.6.-, 1.7.1.4), encoded by Dgeo_2391 or Dgeo_2392.
- H(+) + NADH(2-) + nitrate ⇌ nitrite + H2O + NAD(+) in the intracellular. nitrite:NAD+ oxidoreductase (EC 1.17.3.2, 1.7.1.1, 1.7.1.2), encoded by Dgeo_2390.
- nitrite + H2O + an oxidized electron acceptor ⇌ nitrate + AH2 in the intracellular. nitrite:acceptor oxidoreductase (EC 1.7.99.4), encoded by Dgeo_2390.
- H(+) + nitrate + NADPH ⇌ nitrite + H2O + NADP(+) in the intracellular. nitrite:NADP+ oxidoreductase (EC 1.7.1.1, 1.7.1.2, 1.7.1.3), encoded by Dgeo_2390.
- 5 H(+) + nitrite + 3 NADPH ⇌ NH4(+) + 2 H2O + 3 NADP(+) in the intracellular. Nitrite reductase (NAD(P)H) (EC 1.7.1.4), encoded by Dgeo_2391 or Dgeo_2392 or MetaCyc_GHMU_2495_MONOMER or MetaCyc_GHMU_2496_MONOMER.
- 6 H(+) + nitrite + 6 ferrocytochrome c ⇌ NH4(+) + 2 H2O + 6 ferricytochrome c in the intracellular. ammonia:ferricytochrome-c oxidoreductase (EC 1.7.2.2), encoded by Dgeo_2391 or Dgeo_2392.
- 2 H2O + a nitrile ⇌ NH4(+) + fatty acid anion in the intracellular. Nitrile aminohydrolase (EC 3.5.5.1, 3.5.5.2, 3.5.5.5, 3.5.5.7), encoded by MetaCyc_GHMU_35_MONOMER or MetaCyc_GHMU_1835_MONOMER or MetaCyc_GHMU_2322_MONOMER.
- H(+) + bicarbonate ⇌ CO(2) + H2O in the intracellular. carbonate hydro-lyase (carbon-dioxide-forming) (EC 1.6.5.4, 4.2.1.1), encoded by Dgeo_2193 or MetaCyc_GHMU_2244_MONOMER.